pyruvate fermentation to (R)-acetoin I in an organism or community that the file does not name
Subsystem of filtered-Reactions.tbl (DriesClose/Validation-PaRMMoSaHN), a genome-scale metabolic model of an organism or community that the file does not name. It holds 7 reactions and 2 genes.

- 2 Pyruvate + H+ => CO2 + ALCTT in the cytosol. pyruvate:pyruvate acetaldehydetransferase (decarboxylating) (EC 2.2.1.6, 4.1.3.18), encoded by BPNJPA_04755 or BPNJPA_09125.
- ALCTT + TPP <=> Pyruvate + 2-Hydroxyethyl-ThPP in the cytosol. 2-Acetolactate pyruvate-lyase (carboxylating) (EC 2.2.1.6, 4.1.3.18), encoded by BPNJPA_04755 or BPNJPA_09125.
- Pyruvate + H+ + TPP => CO2 + 2-Hydroxyethyl-ThPP in the cytosol. pyruvate:thiamin diphosphate acetaldehydetransferase (decarboxylating) (EC 2.2.1.6, 4.1.3.18), encoded by BPNJPA_04755 or BPNJPA_09125.
- 2-Hydroxyethyl-ThPP + 2-Oxobutyrate <=> TPP + 2-Aceto-2-hydroxybutanoate in the cytosol. (S)-2-Aceto-2-hydroxybutanoate pyruvate-lyase (carboxylating) (EC 2.2.1.6, 4.1.3.18), encoded by BPNJPA_04755 or BPNJPA_09125.
- TPP + (2S)-2-hydroxy-2-methyl-3-oxobutanoate <=> Pyruvate + 2-Hydroxyethyl-ThPP in the cytosol. (S)-2-Acetolactate pyruvate-lyase (carboxylating) (EC 2.2.1.6, 4.1.3.18), encoded by BPNJPA_04755 or BPNJPA_09125.
- Pyruvate + H+ + 2-Oxobutyrate => CO2 + 2-Aceto-2-hydroxybutanoate in the cytosol. pyruvate:2-oxobutanoate acetaldehydetransferase (decarboxylating) (EC 2.2.1.6, 4.1.3.18), encoded by BPNJPA_04755 or BPNJPA_09125.
- 2 Pyruvate + H+ => CO2 + (2S)-2-hydroxy-2-methyl-3-oxobutanoate in the cytosol. pyruvate:pyruvate acetaldehydetransferase (decarboxylating) (EC 2.2.1.6, 4.1.3.18), encoded by BPNJPA_04755 or BPNJPA_09125.

Genes: BPNJPA_04755, BPNJPA_09125